One subsystem of 17514 (SBRG/Pseudomonas_putida_GEMs), a genome-scale metabolic model of an organism or community that the file does not name: 9 reactions and 11 genes.
The model file names no subsystems; reactions are grouped by the subsystem or pathway that their identifiers have in BiGG, VMH, KEGG or MetaCyc, so a group may be only a fragment of its pathway.

1. anthranilate synthase 2, EC 4.1.3.27
   Chorismate + Ammonium => Anthranilate + H2O + H+ + Pyruvate  (cytosol)
   Genes: PP_0417 and PP_0420

2. L Arogenate hydro lyase, EC 4.2.1.51
   L-Arogenate => CO2 + H2O + L-Phenylalanine  (cytosol)
   Genes: PP_1769

3. phenylalanine racemase
   L-Phenylalanine <=> D-phenylalanine  (cytosol)

4. quinate dehydrogenase NADP, EC 1.1.99.25
   NADP+ + Quinate <=> 3-Dehydroquinate + H+ + NADPH  (cytosol)
   Genes: PP_2406

5. Phosphoribosylanthranilate isomerase, EC 5.3.1.24
   N-(5-Phospho-D-ribosyl)anthranilate => 1-(2-Carboxyphenylamino)-1-deoxy-D-ribulose 5-phosphate  (cytosol)
   Genes: PP_1995

6. L-serine hydrolyase, EC 4.2.1.20
   C'-(3-Indolyl)-glycerol 3-phosphate + L-Serine => Glyceraldehyde 3-phosphate + H2O + L-Tryptophan  (cytosol)
   Genes: PP_0082 and PP_0083

7. 3-phosphoshikimate 1-carboxyvinyltransferase, EC 2.5.1.19
   Phosphoenolpyruvate + Shikimate 5-phosphate => 5-O-(1-Carboxyvinyl)-3-phosphoshikimate + Phosphate  (cytosol)
   Genes: PP_1770

8. 3-deydroquinate dehydratase, EC 4.2.1.10
   3-Dehydroquinate => 3-Dehydroshikimate + H2O  (chloroplast)
   Genes: 12633_00641

9. Shikimate dehydrogenase, EC 1.1.1.25, 1.1.1.282
   3-Dehydroshikimate + H+ + NADPH => NADP+ + Shikimate  (chloroplast)
   Genes: 12633_02084 or 12633_02121

Subsystem: Phenylalanine, tyrosine and tryptophan biosynthesis